One subsystem of AGORA2 Salmonella enterica subsp enterica serovar Infantis str SARB27, a genome-scale metabolic model of Salmonella enterica subsp enterica serovar Infantis str SARB27, version 2.01: 30 reactions and 30 genes.

- D-Arabinose 5-phosphate + H2O + Phosphoenolpyruvate ⇌ 3-Deoxy-D-manno-octulosonate 8-phosphate + phosphate in the cytosol. 3-deoxy-D-manno-octulosonic-acid 8-phosphate synthease, reversible (EC 2.5.1.55), encoded by SEENIN0B_RS13095. MetaNetX MNXR3176.
- H2O + 3-Deoxy-D-manno-octulosonate 8-phosphate → 3-Deoxy-D-manno-2-octulosonate + phosphate in the cytosol. 3-deoxy-manno-octulosonate-8-phosphatase (EC 3.1.3.45), encoded by SEENIN0B_RS22430. MetaNetX MNXR3175.
- CTP + 3-Deoxy-D-manno-2-octulosonate → CMP-3-deoxy-D-manno-octulosonate + Diphosphate in the cytosol. 3-deoxy-manno-octulosonate cytidylyltransferase (EC 2.7.7.38), encoded by (WP_000011576.1 or SEENIN0B_RS11410) or (WP_000922422.1 or SEENIN0B_RS07975). MetaNetX MNXR69298.
- CMP-3-deoxy-D-manno-octulosonate + KDO-lipid IV(A) ⇌ CMP + H+ + KDO(2)-lipid IV(A) in the cytosol. 3-deoxy-D-manno-octulosonic acid transferase (EC 2.4.99.13), no gene assigned. MetaNetX MNXR3620.
- Dodecanoyl-ACP (n-C12:0ACP) + KDO(2)-lipid IV(A) → acyl carrier protein + KDO(2)-lipid IV(A) with laurate in the cytosol. Endotoxin Synthesis (lauroyl transferase) (EC 2.3.1.-), encoded by WP_000163973.1 or SEENIN0B_RS16130 or SEENIN0B_RS12590 or SEENIN0B_RS18185. MetaNetX MNXR37169.
- KDO(2)-lipid IV(A) with laurate + Myristoyl-ACP (n-C14:0ACP) → acyl carrier protein + KDO(2)-lipid (A) in the cytosol. Endotoxin Synthesis (myristoyl transferase) (EC 2.3.1.-), encoded by WP_000448397.1. MetaNetX MNXR26675.
- ADP-L-glycero-D-manno-heptose + KDO(2)-lipid (A) → ADP + H+ + heptosyl-kdo2-lipidA in the cytosol. heptosyltransferase I (LPS core synthesis) (EC 2.4.1.-), encoded by SEENIN0B_RS24295. MetaNetX MNXR2941.
- ADP-L-glycero-D-manno-heptose + heptosyl-kdo2-lipidA → ADP + H+ + heptosyl-heptosyl-kdo2-lipidA in the cytosol. heptosyltransferase II (LPS core synthesis) (EC 2.4.1.-), encoded by SEENIN0B_RS24290. MetaNetX MNXR2942.
- ATP + heptosyl-heptosyl-kdo2-lipidA → ADP + H+ + phospho-heptosyl-heptosyl-kdo2-lipidA in the cytosol. LPS heptose kinase I (LPS core synthesis) (EC 2.7.1.166), encoded by SEENIN0B_RS24340. MetaNetX MNXR69227.
- ADP-L-glycero-D-manno-heptose + phospho-heptosyl-heptosyl-kdo2-lipidA → ADP + H+ + heptosyl-phospho-heptosyl-heptosyl-kdo2-lipidA in the cytosol. heptosyltransferase III (LPS core synthesis) (EC 2.4.1.-), encoded by SEENIN0B_RS24350. MetaNetX MNXR83108.
- ATP + heptosyl-phospho-heptosyl-heptosyl-kdo2-lipidA → ADP + H+ + phospho-heptosyl-phospho-heptosyl-heptosyl-kdo2-lipidA in the cytosol. LPS heptose kinase II (LPS core synthesis) (EC 2.7.1.167), encoded by SEENIN0B_RS24315. MetaNetX MNXR69228.
- CMP-3-deoxy-D-manno-octulosonate + phospho-heptosyl-phospho-heptosyl-heptosyl-kdo2-lipidA → CMP + H+ + kdo-phospho-heptosyl-phospho-heptosyl-heptosyl-kdo2-lipidA in the cytosol. 3-deoxy-D-manno-octulosonic acid transferase III (LPS core biosynthesis) (EC 2.4.99.12), encoded by SEENIN0B_RS24310. MetaNetX MNXR69478.
- dTDP-L-rhamnose + kdo-phospho-heptosyl-phospho-heptosyl-heptosyl-kdo2-lipidA → dTDP + H+ + inner core oligosaccharide lipid A (E coli) in the cytosol. rhamnosyltransferase I (LPS core biosynthesis) (EC 2.4.1.-), no gene assigned. MetaNetX MNXR94267.
- inner core oligosaccharide lipid A (E coli) + UDPglucose → glucosyl-inner core oligosaccharide lipid A + H+ + UDP in the cytosol. glucosyltransferase I (LPS core synthesis) (EC 2.4.1.-), encoded by SEENIN0B_RS24345. MetaNetX MNXR94192.
- glucosyl-inner core oligosaccharide lipid A + UDPglucose → galactosyl-glucosyl-inner core oligosaccharide lipid A + H+ + UDP in the cytosol. galactosyltransferase I (LPS core synthesis) (EC 2.4.1.-), encoded by SEENIN0B_RS24330. MetaNetX MNXR69104.
- galactosyl-glucosyl-inner core oligosaccharide lipid A + UDPglucose → glucosyl-galactosyl-glucosyl-inner core oligosaccharide lipid A + H+ + UDP in the cytosol. glucosyltransferase II (LPS core synthesis) (EC 2.4.1.-), no gene assigned. MetaNetX MNXR69158.
- glucosyl-galactosyl-glucosyl-inner core oligosaccharide lipid A + UDPglucose → glucosyl-glucosyl-galactosyl-glucosyl-inner core oligosaccharide lipid A + H+ + UDP in the cytosol. glucosyltransferase III (LPS core synthesis) (EC 2.4.1.-), no gene assigned. MetaNetX MNXR69159.
- ADP-L-glycero-D-manno-heptose + glucosyl-glucosyl-galactosyl-glucosyl-inner core oligosaccharide lipid A → ADP + core oligosaccharide lipid A + H+ in the cytosol. heptosyltransferase IV (LPS core synthesis) (EC 2.4.1.56), encoded by SEENIN0B_RS24305. MetaNetX MNXR83109.
- CMP-3-deoxy-D-manno-octulosonate + 2,3,23-Tetrakis(beta-hydroxymyristoyl)-D-glucosaminyl-1,6-beta-D-glucosamine 1,4-bisphosphate → CMP + H+ + KDO-lipid IV(A) in the cytosol. 3-deoxy-D-manno-octulosonic acid transferase (EC 2.4.99.12), no gene assigned. MetaNetX MNXR3619.
- Sedoheptulose 7-phosphate ⇌ D-Glycero-D-manno-heptose 7-phosphate in the cytosol. sedoheptulose 7-phosphate isomerase (reversible) (EC 5.3.1.-), no gene assigned. MetaNetX MNXR19002.
- ATP + D-Glycero-D-manno-heptose 7-phosphate → ADP + D-Glycero-D-manno-heptose 1,7-bisphosphate + H+ in the cytosol. D-glycero-D-manno-heptose 7-phosphate kinase (EC 2.7.1.167, 2.7.7.70), no gene assigned. MetaNetX MNXR58824.
- D-Glycero-D-manno-heptose 1,7-bisphosphate + H2O → D-Glycero-D-manno-heptose 1-phosphate + phosphate in the cytosol. D-glycero-D-manno-heptose 1,7-bisphosphate phosphatase (EC 3.1.3.82, 3.1.3.83), encoded by SEENIN0B_RS08090. MetaNetX MNXR2786.
- ATP + D-Glycero-D-manno-heptose 1-phosphate + H+ → ADP-D-glycero-D-manno-heptose + Diphosphate in the cytosol. D-glycero-D-manno-hepose 1-phosphate adenyltransferase (EC 2.7.1.167, 2.7.7.70), no gene assigned. MetaNetX MNXR74523.
- ADP-D-glycero-D-manno-heptose → ADP-L-glycero-D-manno-heptose in the cytosol. ADP-D-glycero-D-manno-heptose epimerase (EC 5.1.3.20), encoded by SEENIN0B_RS24285. MetaNetX MNXR74422.
- dTDP-4-dehydro-6-deoxy-L-mannose(2-) + H+ + NADPH ⇌ dTDP-L-rhamnose + NADP+ in the cytosol. dTDP-4-dehydrorhamnose reductase, reversible (EC 1.1.1.133), no gene assigned. MetaNetX MNXR69950.
- H2O + UDP-3-O-(3-hydroxytetradecanoyl)-N-acetylglucosamine → Acetate + UDP-3-O-(3-hydroxytetradecanoyl)-D-glucosamine in the cytosol. UDP-3-O-acetylglucosamine deacetylase (EC 3.5.1.108), encoded by WP_000595487.1 or SEENIN0B_RS07535. MetaNetX MNXR56025.
- (R)-3-Hydroxytetradecanoyl-[acyl-carrier protein] + UDP-3-O-(3-hydroxytetradecanoyl)-D-glucosamine → acyl carrier protein + H+ + UDP-2,3-bis(3-hydroxytetradecanoyl)glucosamine in the cytosol. UDP-3-O-(3-hydroxymyristoyl)glucosamine acyltransferase (EC 2.3.1.191), encoded by SEENIN0B_RS07990. MetaNetX MNXR38093.
- 2,3-Bis(3-hydroxytetradecanoyl)-beta-D-glucosaminyl 1-phosphate + UDP-2,3-bis(3-hydroxytetradecanoyl)glucosamine → H+ + Lipid A Disaccharide + UDP in the cytosol. Lipid A disaccaride synthase (EC 2.4.1.182), encoded by SEENIN0B_RS08005 or WP_000741216.1. MetaNetX MNXR55674.
- ATP + Lipid A Disaccharide → ADP + H+ + 2,3,23-Tetrakis(beta-hydroxymyristoyl)-D-glucosaminyl-1,6-beta-D-glucosamine 1,4-bisphosphate in the cytosol. Tetraacyldisaccharide 4kinase (EC 2.7.1.130), encoded by SEENIN0B_RS11395 or WP_000561683.1. MetaNetX MNXR5010.
- H2O + UDP-2,3-bis(3-hydroxytetradecanoyl)glucosamine → 2 H+ + 2,3-Bis(3-hydroxytetradecanoyl)-beta-D-glucosaminyl 1-phosphate + UMP in the cytosol. UDP-sugar hydrolase (EC 3.6.1.45), encoded by SEENIN0B_RS09390. MetaNetX MNXR5314.

Genes: SEENIN0B_RS24285, WP_000163973.1, SEENIN0B_RS16130, SEENIN0B_RS12590, SEENIN0B_RS18185, WP_000448397.1, SEENIN0B_RS24330, SEENIN0B_RS24345, SEENIN0B_RS08090, SEENIN0B_RS24340, SEENIN0B_RS24315, SEENIN0B_RS24295, SEENIN0B_RS24290, SEENIN0B_RS24350, SEENIN0B_RS24305, WP_000011576.1, SEENIN0B_RS11410, WP_000922422.1, SEENIN0B_RS07975, SEENIN0B_RS22430, SEENIN0B_RS13095, SEENIN0B_RS08005, WP_000741216.1, SEENIN0B_RS24310, SEENIN0B_RS11395, WP_000561683.1, SEENIN0B_RS07990, WP_000595487.1, SEENIN0B_RS07535, SEENIN0B_RS09390

Subsystem: Lipopolysaccharide biosynthesis